1431450.3 (emmamglass/Bacterial_Pathogens_GENRE_Database): Valine, leucine and isoleucine biosynthesis
Organism: Helicobacter pylori PMSS1
5 reactions and 1 gene.
The model file names no subsystems; reactions are grouped by the subsystem or pathway that their identifiers have in BiGG, VMH, KEGG or MetaCyc, so a group may be only a fragment of its pathway.
Identifiers like hcn:HPB14_01625 are KEGG genes, often of other species, which seem to stand in for this genome's matching genes.

reaction | equation | compartment | EC | gene rule | PMID
(R)-2,3-Dihydroxy-3-methylbutanoate:NADP+ oxidoreductase (isomerizing) | (2S)-2-hydroxy-2-methyl-3-oxobutanoate + NADPH + H+ ⇌ (2R)-2,3-dihydroxy-3-methylbutanoate + NADP | cytosol | 1.1.1.86 | hcn:HPB14_01625 | -
(S)-2-Acetolactate methylmutase | (2S)-2-hydroxy-2-methyl-3-oxobutanoate ⇌ 2-Oxo-3-hydroxyisovalerate | cytosol | 1.1.1.86, 5.4.99.3 | hcn:HPB14_01625 | -
(R)-2,3-Dihydroxy-3-methylbutanoate:NADP+ oxidoreductase | NADP + 2,3-Dihydroxy-isovalerate ⇌ NADPH + H+ + 2-Oxo-3-hydroxyisovalerate | cytosol | 1.1.1.86 | hcn:HPB14_01625 | -
(S)-2-Aceto-2-hydroxybutanoate:NADP+ oxidoreductase (isomerizing) | 2-Aceto-2-hydroxybutanoate ⇌ (R)-3-Hydroxy-3-methyl-2-oxopentanoate | cytosol | 1.1.1.86, 5.4.99.3 | hcn:HPB14_01625 | -
(R)-2,3-Dihydroxy-3-methylpentanoate:NADP+ oxidoreductase | 2,3-Dihydroxy-3-methylvalerate + NADP ⇌ NADPH + H+ + (R)-3-Hydroxy-3-methyl-2-oxopentanoate | cytosol | 1.1.1.86 | hcn:HPB14_01625 | -